One subsystem of TBhypo2152Balanced (celawson87/reverseEcology), a genome-scale metabolic model of an organism or community that the file does not name: 3 reactions and 1 gene.

reaction | equation | compartment | EC | gene rule | PMID
D-Fructose-1,6-bisphosphate D-glyceraldehyde-3-phosphate-lyase | D-fructose-1,6-bisphosphate <=> Glycerone-phosphate + Glyceraldehyde3-phosphate | cytoplasm | 4.1.2.13 | kb|g.234891.CDS.774 | -
D-Fructose 1-phosphate D-glyceraldehyde-3-phosphate-lyase | D-fructose-1-phosphate <=> Glycerone-phosphate + D-Glyceraldehyde | cytoplasm | 4.1.2.13 | kb|g.234891.CDS.774 | -
Sedoheptulose 1,7-bisphosphate D-glyceraldehyde-3-phosphate-lyase | Sedoheptulose 1,7-bisphosphate <=> Glycerone-phosphate + D-Erythrose4-phosphate | cytoplasm | 4.1.2.13 | kb|g.234891.CDS.774 | -

Subsystem: Hexitol degradation|Calvin-Benson cycle|Formaldehyde assimilation: Ribulose monophosphate pathway|Glycolysis and Gluconeogenesis